One subsystem of filtered-Reactions.tbl (DriesClose/Validation-PaRMMoSaHN), a genome-scale metabolic model of an organism or community that the file does not name: 17 reactions and 5 genes.

1. Ethanol:NAD+ oxidoreductase, EC 1.1.1.1
   NAD + Ethanol ⇌ H+ + NADH + Acetaldehyde  (cytosol)
   Genes: EABAIN_11850
   KEGG R00754; MetaNetX MNXR95725

2. Glycerol:NAD+ oxidoreductase, EC 1.1.1.1
   NAD + Glycerol ⇌ H+ + NADH + D-Glyceraldehyde  (cytosol)
   Genes: EABAIN_01540 or EABAIN_01890 or EABAIN_06590 or EABAIN_10490 or EABAIN_11850
   KEGG R01036; MetaNetX MNXR95709

3. Retinol:NAD+ oxidoreductase, EC 1.1.1.1
   NAD + Retinol ⇌ H+ + NADH + Retinal  (cytosol)
   Genes: EABAIN_11850
   KEGG R02124; MetaNetX MNXR103439

4. Propane-1,3-diol:NAD+ 1-oxidoreductase, EC 1.1.1.1
   H+ + NADH + Propanal ⇌ NAD + Optal  (cytosol)
   Genes: EABAIN_11850
   KEGG R02377; MetaNetX MNXR95727

5. Phenylethylalcohol:NAD+ oxidoreductase, EC 1.1.1.1
   NAD + 2-phenylethanol ⇌ H+ + NADH + alpha-Tolualdehyde  (cytosol)
   Genes: EABAIN_11850
   KEGG R02611; MetaNetX MNXR95722

6. 4-Hydroxyphenylethanol:NAD+ oxidoreductase, EC 1.1.1.1
   NAD + Tyrosol ⇌ H+ + NADH + 4-Hydroxyphenylacetaldehyde  (cytosol)
   Genes: EABAIN_11850
   KEGG R04304; MetaNetX MNXR108795

7. rxn03282, EC 1.1.1.1
   NAD + 5beta-Cholestane-3alpha,7alpha,26-triol ⇌ H+ + NADH + 3alpha,7alpha-Dihydroxy-5beta-cholestan-26-al  (cytosol)
   Genes: EABAIN_11850
   KEGG R04805; MetaNetX MNXR109129

8. 3,4-Dihydroxyphenylethyleneglycol:NAD+ oxidoreductase, EC 1.1.1.1
   NAD + 3,4-Dihydroxyphenylethyleneglycol ⇌ H+ + NADH + 3,4-Dihydroxymandelaldehyde  (cytosol)
   Genes: EABAIN_11850
   KEGG R04880; MetaNetX MNXR94833

9. 3-Methylbutanol:NAD(P) oxidoreductase, EC 1.1.1.1
   NAD + Isoamyl alcohol ⇌ H+ + NADH + 3-Methylbutanal  (cytosol)
   Genes: EABAIN_11850
   MetaNetX MNXR95720

10. 1-hydroxymethylnaphthalene:NAD+ oxidoreductase, EC 1.1.1.1
   NAD + 1-Naphthalenemethanol ⇌ H+ + NADH + 1-Naphthaldehyde  (cytosol)
   Genes: EABAIN_11850
   KEGG R06917; MetaNetX MNXR110642

11. (2-naphthyl)methanol:NAD+ oxidoreductase, EC 1.1.1.1
   NAD + (2-Naphthyl)methanol ⇌ H+ + NADH + 2-Naphthaldehyde  (cytosol)
   Genes: EABAIN_11850
   KEGG R06927; MetaNetX MNXR110652

12. Trichloroethanol:NAD+ oxidoreductase, EC 1.1.1.1
   H+ + NADH + Chloral hydrate → H2O + NAD + Trichloroethanol  (cytosol)
   Genes: EABAIN_11850
   KEGG R07105; MetaNetX MNXR110813

13. alcophosphamide:NAD+ oxidoreductase, EC 1.1.1.1
   H+ + NADH + Aldophosphamide ⇌ NAD + Alcophosphamide  (cytosol)
   Genes: EABAIN_11850
   KEGG R08281; MetaNetX MNXR111836

14. 2-phenyl-1,3-propanediol monocarbamate:NAD+ oxidoreductase, EC 1.1.1.1
   NAD + 2-Phenyl-1,3-propanediol monocarbamate ⇌ H+ + NADH + 3-Carbamoyl-2-phenylpropionaldehyde  (cytosol)
   Genes: EABAIN_11850
   KEGG R08306; MetaNetX MNXR111858

15. 4-hydroxy-5-phenyltetrahydro-1,3-oxazin-2-one:NAD+ oxidoreductase, EC 1.1.1.1
   NAD + 4-Hydroxy-5-phenyltetrahydro-1,3-oxazin-2-one ⇌ H+ + NADH + 5-Phenyl-1,3-oxazinane-2,4-dione  (cytosol)
   Genes: EABAIN_11850
   KEGG R08310; MetaNetX MNXR111862

16. trans-3-Chloro-2-propene-1-ol:NAD+ oxidoreductase, EC 1.1.1.1
   NAD + trans-3-Chloro-2-propene-1-ol ⇌ H+ + NADH + 3-Chloroallyl aldehyde  (cytosol)
   Genes: EABAIN_11850
   KEGG R05233; MetaNetX MNXR109409

17. cis-3-Chloro-2-propene-1-ol:NAD+ oxidoreductase, EC 1.1.1.1
   NAD + cis-3-Chloro-2-propene-1-ol ⇌ H+ + NADH + cis-3-Chloroallyl aldehyde  (cytosol)
   Genes: EABAIN_11850
   KEGG R05234; MetaNetX MNXR109410

Subsystem: ethanol degradation II